Transport, Outer Membrane Porin in an organism or community that the file does not name
Subsystem of SRR9220300.asm1 (Gibbons-Lab/2021_microbiome_course_data), a genome-scale metabolic model of an organism or community that the file does not name. It holds 76 reactions and 1 gene.
The model file names no subsystems; reactions are grouped by the subsystem or pathway that their identifiers have in BiGG, VMH, KEGG or MetaCyc, so a group may be only a fragment of its pathway.

1. 4-aminobutyrate transport via diffusion (extracellular to periplasm) (ABUTtex)
   4-Aminobutanoate [extracellular space] ⇌ 4-Aminobutanoate [periplasm]

2. N-Acetyl-D-glucosamine transport via diffusion (extracellular to periplasm) (ACGAtex)
   N-Acetyl-D-glucosamine [extracellular space] ⇌ N-Acetyl-D-glucosamine [periplasm]

3. Adenine transport via diffusion (extracellular to periplasm) (ADEtex)
   Adenine [extracellular space] ⇌ Adenine [periplasm]

4. AEP transport via diffusion extracellular to periplasm (AEPtex)
   2-Aminoethylphosphonate [extracellular space] ⇌ 2-Aminoethylphosphonate [periplasm]

5. L-alanine transport via diffusion (extracellular to periplasm) (ALAtex)
   L-Alanine [extracellular space] ⇌ L-Alanine [periplasm]

6. GlcNAc-anhMurNAc transport via diffusion (extracellular to periplasm) (ANHGMtex)
   N-Acetyl-D-glucosamine(anhydrous)N-Acetylmuramic acid [extracellular space] ⇌ N-Acetyl-D-glucosamine(anhydrous)N-Acetylmuramic acid [periplasm]

7. Arbutin transport via diffusion (extracellular to periplasm) (ARBTtex)
   Arbutin [extracellular space] → Arbutin [periplasm]

8. L-arabinose transport via diffusion (extracellular to periplasm) (ARBtex)
   L-Arabinose [extracellular space] ⇌ L-Arabinose [periplasm]

9. L-arginine transport via diffusion (extracellular to periplasm) (ARGtex)
   L-Arginine [extracellular space] ⇌ L-Arginine [periplasm]

10. Arsenite transport via diffusion (extracellular to periplasm) (ASO3tex)
   Arsenite [extracellular space] ⇌ Arsenite [periplasm]

11. L-aspartate transport via diffusion (extracellular to periplasm) (ASPtex)
   L-Aspartate [extracellular space] ⇌ L-Aspartate [periplasm]

12. Beta-alanine transport via diffusion (extracellular to periplasm) (BALAtex)
   Beta-Alanine [extracellular space] ⇌ Beta-Alanine [periplasm]

13. Cadmium (Cd+2) transport via diffusion (extracellular to periplasm) (CD2tex)
   Cadmium [extracellular space] ⇌ Cadmium [periplasm]

14. Choline transport via diffusion (extracellular to periplasm) (CHLtex)
   Choline [extracellular space] ⇌ Choline [periplasm]

15. Chitobiose transport via diffusion (extracellular to periplasm) (CHTBStex)
   N,N'-diacetylchitobiose [extracellular space] ⇌ N,N'-diacetylchitobiose [periplasm]

16. Citrate transport via diffusion (extracellular to periplasm) (CITtex)
   Citrate [extracellular space] ⇌ Citrate [periplasm]

17. Cellobiose transport transport via diffusion extracellular to periplasm (CLBtex)
   Cellobiose [extracellular space] ⇌ Cellobiose [periplasm]

18. Chloride (Cl-1) transport via diffusion (extracellular to periplasm) (CLtex)
   Chloride [extracellular space] ⇌ Chloride [periplasm]

19. Chloramphenicol transport via diffusion (extracellular to periplasm) (CMtex)
   Chloramphenicol [extracellular space] ⇌ Chloramphenicol [periplasm]

20. CO2 transport via diffusion (extracellular to periplasm) (CO2tex)
   CO2 [extracellular space] ⇌ CO2 [periplasm]
   Genes: none (spontaneous)

21. L-carnitine transport via diffusion (extracellular to periplasm) (CRNtex)
   L-Carnitine [extracellular space] ⇌ L-Carnitine [periplasm]

22. Decanoate transport via diffusion (extracellular to periplasm) (DCAtex)
   Decanoate (n-C10:0) [extracellular space] ⇌ Decanoate (n-C10:0) [periplasm]

23. D-serine transport via diffusion (extracellular to periplasm) (DSERtex)
   D-Serine [extracellular space] ⇌ D-Serine [periplasm]

24. Ethanolamine transport via diffusion (extracellular) (ETHAtex)
   Ethanolamine [extracellular space] ⇌ Ethanolamine [periplasm]

25. Iron (II) transport via diffusion (extracellular to periplasm) (FE2tex)
   Fe2+ [extracellular space] ⇌ Fe2+ [periplasm]

26. Iron (III) transport via diffusion (extracellular to periplasm) (FE3tex)
   Iron (Fe3+) [extracellular space] ⇌ Iron (Fe3+) [periplasm]

27. Glycero-3-phosphocholine transport via diffusion (extracellular to periplasm) (G3PCtex)
   Sn-Glycero-3-phosphocholine [extracellular space] ⇌ Sn-Glycero-3-phosphocholine [periplasm]

28. Glycero-3-phosphoethanolamine transport via diffusion (extracellular to periplasm) (G3PEtex)
   Sn-Glycero-3-phosphoethanolamine [extracellular space] ⇌ Sn-Glycero-3-phosphoethanolamine [periplasm]

29. Glycero-3-phospho-1-inositol transport via diffusion (extracellular to periplasm) (G3PItex)
   Sn-Glycero-3-phospho-1-inositol [extracellular space] ⇌ Sn-Glycero-3-phospho-1-inositol [periplasm]

30. Glycerophosphserine transport via diffusion (extracellular to periplasm) (G3PStex)
   Glycerophosphoserine [extracellular space] ⇌ Glycerophosphoserine [periplasm]

31. D-galactose transport via diffusion (extracellular to periplasm) (GALtex)
   D-Galactose [extracellular space] ⇌ D-Galactose [periplasm]

32. L-glutamine transport via diffusion (extracellular to periplasm) (GLNtex)
   L-Glutamine [extracellular space] ⇌ L-Glutamine [periplasm]

33. Glycine betaine transport via diffusion (extracellular to periplasm) (GLYBtex)
   Glycine betaine [extracellular space] ⇌ Glycine betaine [periplasm]

34. H2O transport via diffusion (extracellular to periplasm) (H2Otex)
   H2O [extracellular space] ⇌ H2O [periplasm]
   Genes: none (spontaneous)

35. L-histidine transport via diffusion (extracellular to periplasm) (HIStex)
   L-Histidine [extracellular space] ⇌ L-Histidine [periplasm]

36. L-homoserine transport via diffusion (extracellular to periplasm) (HOMtex)
   L-Homoserine [extracellular space] ⇌ L-Homoserine [periplasm]

37. Hexanoate transport via diffusion (extracellular to periplasm) (HXAtex)
   Hexanoate (n-C6:0) [extracellular space] ⇌ Hexanoate (n-C6:0) [periplasm]

38. Citrate transport via diffusion extracellular to periplasm (ICITtex)
   Isocitrate [extracellular space] ⇌ Isocitrate [periplasm]

39. L-alanyl-L-glutamate transport via diffusion (extracellular to periplasm) (LALALGLUtex)
   L-alanine-L-glutamate [extracellular space] ⇌ L-alanine-L-glutamate [periplasm]

40. Lactose transport via diffusion (extracellular to periplasm) (LCTStex)
   Lactose [extracellular space] ⇌ Lactose [periplasm]

41. L-lysine transport via diffusion (extracellular to periplasm) (LYStex)
   L-Lysine [extracellular space] ⇌ L-Lysine [periplasm]

42. D-mannose transport via diffusion (extracellular to periplasm) (MANtex)
   D-Mannose [extracellular space] ⇌ D-Mannose [periplasm]

43. Methanol transport via diffusion (extracellular to periplasm) (MEOHtex)
   Methanol [extracellular space] ⇌ Methanol [periplasm]
   Genes: none (spontaneous)

44. D-methionine transport via diffusion (extracellular to periplasm) (METDtex)
   D-Methionine [extracellular space] ⇌ D-Methionine [periplasm]

45. Magnesium (Mg+2) transport via diffusion (extracellular to periplasm) (MG2tex)
   Magnesium [extracellular space] ⇌ Magnesium [periplasm]

46. Ammonia transport via diffusion (extracellular to periplasm) (NH4tex)
   Ammonium [extracellular space] ⇌ Ammonium [periplasm]
   Genes: none (spontaneous)

47. Nickel transport via diffusion (extracellular to periplasm) (NI2tex)
   Nickel [extracellular space] ⇌ Nickel [periplasm]

48. Nitrite transport via diffusion (extracellular to periplasm) (NO2tex)
   Nitrite [extracellular space] ⇌ Nitrite [periplasm]

49. Nitrate transport via diffusion (extracellular to periplasm) (NO3tex)
   Nitrate [extracellular space] ⇌ Nitrate [periplasm]

50. Oxygen transport via diffusion (extracellular to periplasm) (O2tex)
   O2 [extracellular space] ⇌ O2 [periplasm]
   Genes: none (spontaneous)

51. Octanoate transport via diffusion (extracellular to periplasm) (OCTAtex)
   Octanoate (n-C8:0) [extracellular space] ⇌ Octanoate (n-C8:0) [periplasm]

52. Ornithine transport via diffusion (extracellular to periplasm) (ORNtex)
   Ornithine [extracellular space] ⇌ Ornithine [periplasm]

53. Phenethylacetaldehyde transport via diffusion (extracellular to periplasm) (PACALDtex)
   Phenylacetaldehyde [extracellular space] ⇌ Phenylacetaldehyde [periplasm]

54. Phenethylamine transport via diffusion (extracellular to periplasm) (PEAMNtex)
   Phenethylamine [extracellular space] ⇌ Phenethylamine [periplasm]

55. L-phenylalanine transport via diffusion (extracellular to periplasm) (PHEtex)
   L-Phenylalanine [extracellular space] ⇌ L-Phenylalanine [periplasm]

56. Propionate transport via diffusion (PPAtex)
   Propionate (n-C3:0) [extracellular space] ⇌ Propionate (n-C3:0) [periplasm]

57. L-proline transport via diffusion (extracellular to periplasm) (PROtex)
   L-Proline [extracellular space] ⇌ L-Proline [periplasm]

58. Putrescine transport via diffusion (extracellular to periplasm) (PTRCtex)
   Putrescine [extracellular space] ⇌ Putrescine [periplasm]

59. Raffinose transport transport via diffusion extracellular to periplasm (RAFFtex)
   Raffinose [extracellular space] ⇌ Raffinose [periplasm]

60. Ribose transport via diffusion (extracellular to periplasm) (RIBtex)
   D-Ribose [extracellular space] ⇌ D-Ribose [periplasm]

61. Selenate transport via diffusion (extracellular to periplasm) (SELtex)
   Selenate [extracellular space] ⇌ Selenate [periplasm]

62. L-serine transport via diffusion (extracellular to periplasm) (SERtex)
   L-Serine [extracellular space] ⇌ L-Serine [periplasm]

63. Shikimate transport via diffusion (extracellular to periplasm) (SKMtex)
   Shikimate [extracellular space] ⇌ Shikimate [periplasm]

64. Selenite transport via diffusion (extracellular to periplasm) (SLNTtex)
   Selenite [extracellular space] ⇌ Selenite [periplasm]

65. Sulfite transport via diffusion (extracellular to periplasm) (SO3tex)
   Sulfite [extracellular space] ⇌ Sulfite [periplasm]

66. Sulfate transport via diffusion (extracellular to periplasm) (SO4tex)
   Sulfate [extracellular space] ⇌ Sulfate [periplasm]

67. Sucrose transport transport via diffusion (extracellular to periplasm) (SUCRtex)
   Sucrose [extracellular space] ⇌ Sucrose [periplasm]

68. Sucrose transport via permease (SUCtpp)
   Sucrose [periplasm] → Sucrose [cytosol]
   Genes: k141_15_72

69. Tetrathionate transport via diffusion extracellular to periplasm (TETtex)
   Tetrathionate [extracellular space] ⇌ Tetrathionate [periplasm]

70. Trehalose transport via diffusion (extracellular to periplasm) (TREtex)
   Trehalose [extracellular space] ⇌ Trehalose [periplasm]

71. L-tryptophan transport via diffusion (extracellular to periplasm) (TRPtex)
   L-Tryptophan [extracellular space] ⇌ L-Tryptophan [periplasm]

72. L-tyrosine transport via diffusion (extracellular to periplasm) (TYRtex)
   L-Tyrosine [extracellular space] ⇌ L-Tyrosine [periplasm]

73. Uric acid transport (URATEtex)
   Urate [extracellular space] ⇌ Urate [periplasm]

74. Uracil transport via diffusion (extracellular to periplasm) (URAtex)
   Uracil [extracellular space] ⇌ Uracil [periplasm]

75. Xanthine transport via diffusion (extracellular to periplasm) (XANtex)
   Xanthine [extracellular space] ⇌ Xanthine [periplasm]

76. D-xylose transport via diffusion (extracellular to periplasm) (XYLtex)
   D-Xylose [extracellular space] ⇌ D-Xylose [periplasm]